One subsystem of iCN718 strain model 400667.7, a genome-scale metabolic model of Acinetobacter baumannii strain 400667.7: 20 reactions and 36 genes.

1. Aspartate kinase, EC 2.7.2.4
   L-Aspartate + ATP C10H12N5O13P3 => 4-Phospho-L-aspartate + ADP C10H12N5O10P2  (cytosol)
   Genes: ABAYE2596

2. Aspartate-semialdehyde dehydrogenase, EC 1.2.1.11
   4-Phospho-L-aspartate + H+ + NADPH => L-Aspartate 4-semialdehyde + NADP+ + Phosphate  (cytosol)
   Genes: ABAYE3348

3. Homoserine kinase, EC 2.7.1.39
   ATP C10H12N5O13P3 + L-Homoserine => ADP C10H12N5O10P2 + H+ + O-Phospho-L-homoserine  (cytosol)
   Genes: ABAYE0244

4. Threonine synthase, EC 4.2.3.1
   H2O + O-Phospho-L-homoserine => Phosphate + L-Threonine  (cytosol)
   Genes: ABAYE3531

5. L-threonine deaminase, EC 4.3.1.19
   L-Threonine => 2-Oxobutanoate + Ammonium  (cytosol)
   Genes: ABAYE0691 or ABAYE1083 or ABAYE1649

6. Threonyl-tRNA synthetase, EC 6.1.1.3
   ATP C10H12N5O13P3 + L-Threonine + TRNA(Thr) => AMP C10H12N5O7P + Diphosphate + L-Threonyl-tRNA(Thr)  (cytosol)
   Genes: ABAYE3169

7. Phosphoglycerate dehydrogenase, EC 1.1.1.95
   3-Phospho-D-glycerate + NAD+ => 3-Phosphohydroxypyruvate + H+ + NADH  (cytosol)
   Genes: ABAYE0332

8. Phosphoserine transaminase, EC 2.6.1.52
   3-Phosphohydroxypyruvate + L-Glutamate => 2-Oxoglutarate + O-Phospho-L-serine  (cytosol)
   Genes: ABAYE0877

9. DABAAT, EC 2.6.1.76
   L-2,4-Diaminobutanoate + 2-Oxoglutarate + 2 H+ => L-Aspartate 4-semialdehyde + L-Glutamate  (cytosol)
   Genes: ABAYE1026

10. Phosphoserine phosphatase (L-serine), EC 3.1.3.3
   H2O + O-Phospho-L-serine => Phosphate + L-Serine  (cytosol)
   Genes: ABAYE0098

11. L-serine deaminase, EC 4.3.1.15, 4.3.1.17, 4.3.1.19
   L-Serine <=> Ammonium + Pyruvate  (cytosol)
   Genes: ABAYE2377 or (ABAYE0691 or ABAYE1083 or ABAYE1649)

12. D-serine deaminase, EC 4.3.1.18
   D-Serine <=> Ammonium + Pyruvate  (cytosol)
   Genes: ABAYE2819

13. Seryl-tRNA synthetase, EC 6.1.1.11
   ATP C10H12N5O13P3 + L-Serine + TRNA(Ser) => AMP C10H12N5O7P + Diphosphate + L-Seryl-tRNA(Ser)  (cytosol)
   Genes: ABAYE0757

14. Glycine hydroxymethyltransferase, reversible, EC 2.1.2.1
   L-Serine + 5,6,7,8-Tetrahydrofolate <=> Glycine + H2O + 5,10-Methylenetetrahydrofolate  (cytosol)
   Genes: ABAYE2577 or ABAYE2646

15. Glycyl-tRNA synthetase, EC 6.1.1.14
   ATP C10H12N5O13P3 + Glycine + TRNA(Gly) => AMP C10H12N5O7P + Glycyl-tRNA(Gly) + Diphosphate  (cytosol)
   Genes: ABAYE0367 and ABAYE0368

16. Dihydrolipoamide dehydrogenase
   Dihydrolipoyl carrier protein LarG + NAD+ => H+ + Lipoyl carrier protein LarG + NADH  (cytosol)
   Genes: ABAYE0505 or ABAYE0782 or ABAYE1945

17. Betaine-aldehyde dehydrogenase, EC 1.2.1.8
   Betaine aldehyde + H2O + NAD+ => Glycine betaine + 2 H+ + NADH  (cytosol)
   Genes: ABAYE2867

18. BEF
   Betaine aldehyde + FAD + H2O => FADH2 + Glycine betaine + 2 H+  (cytosol)
   Genes: ABAYE2868

19. CAOPT
   Aminoacetone + O2 <=> Hydrogen peroxide + Methylglyoxal + Ammonia  (cytosol)
   Genes: tynA

20. Aldose reductase (methylglyoxal), EC 1.1.1, 1.1.1.-
   H+ + Methylglyoxal + NADPH => Acetol cytosol + NADP+  (cytosol)
   Genes: ABAYE0043 or ABAYE0109 or ABAYE0479 or ABAYE1356 or ABAYE2589 or ABAYE2607 or ABAYE2613 or ABAYE2618 or ABAYE2845 or ABAYE3187 or ABAYE3378

Genes: ABAYE2596, ABAYE3348, ABAYE0244, ABAYE3531, ABAYE0332, ABAYE0505, ABAYE0782, ABAYE1945, ABAYE2377, ABAYE0691, ABAYE1083, ABAYE1649, ABAYE3169, ABAYE0757, ABAYE0367, ABAYE0368, ABAYE1026, ABAYE2867, ABAYE0043, ABAYE0109, ABAYE0479, ABAYE1356, ABAYE2589, ABAYE2607, ABAYE2613, ABAYE2618, ABAYE2845, ABAYE3187, ABAYE3378, ABAYE2819, ABAYE2868, tynA, ABAYE2577, ABAYE2646, ABAYE0098, ABAYE0877

Subsystem: Glycine, serine and threonine metabolism